Amino sugar and nucleotide sugar metabolism in an organism or community that the file does not name
Subsystem of metebolic_model_Methylocystis_parvus (xinlia/BuildGEM), a genome-scale metabolic model of an organism or community that the file does not name. It holds 7 reactions and 7 genes.
The model file names no subsystems; reactions are grouped by the subsystem or pathway that their identifiers have in BiGG, VMH, KEGG or MetaCyc, so a group may be only a fragment of its pathway.

1. UDP-N-acetylmuramate:NADP+ oxidoreductase, EC 1.1.1.158, 1.3.1.98
   NADP + UDP-MurNAc <=> NADPH + H+ + UDP-N-acetylglucosamine enolpyruvate  (cytosol)
   Genes: O5O_RS0101410

2. chitobiose N-acetylglucosaminohydrolase, EC 3.2.1.52
   H2O + Chitobiose => 2 N-Acetyl-D-glucosamine  (cytosol)
   Genes: O5O_RS0106505

3. ATP:N-acetyl-D-glucosamine 6-phosphotransferase, EC 2.7.1.59
   ATP + N-Acetyl-D-glucosamine => ADP + H+ + N-Acetyl-D-glucosamine 6-phosphate  (cytosol)
   Genes: O5O_RS0120205

4. Acetyl-CoA:D-glucosamine-1-phosphate N-acetyltransferase, EC 2.3.1.157
   Acetyl-CoA + D-Glucosamine1-phosphate => CoA + H+ + N-Acetyl-D-glucosamine1-phosphate  (cytosol)
   Genes: O5O_RS0101540

5. UTP:N-acetyl-alpha-D-glucosamine-1-phosphate uridylyltransferase, EC 2.7.7.23
   UTP + N-Acetyl-D-glucosamine1-phosphate => PPi + UDP-N-acetylglucosamine  (cytosol)
   Genes: O5O_RS0101540

6. Phosphoenolpyruvate:UDP-N-acetyl-D-glucosamine 1-carboxyvinyl-transferase, EC 2.5.1.7
   UDP-N-acetylglucosamine + Phosphoenolpyruvate => Phosphate + UDP-N-acetylglucosamine enolpyruvate  (cytosol)
   Genes: O5O_RS0100060

7. D-Glucosamine 1-phosphate 1,6-phosphomutase, EC 5.4.2.10
   D-Glucosamine1-phosphate <=> D-Glucosamine phosphate  (cytosol)
   Genes: O5O_RS0102005 and O5O_RS0106315

Genes: O5O_RS0101410, O5O_RS0100060, O5O_RS0106505, O5O_RS0101540, O5O_RS0120205, O5O_RS0102005, O5O_RS0106315